A KEGG organism pathway
Organism: Phyllostomus discolor (pale spear-nosed bat) (Eukaryotes > Animals > Mammals > Chiroptera) (part 6 of 14)
Derived from the reference map by orthology, which does not show that the pathway is active here.

Reaction sequence 95:
11) Dihydropteroate <=> Dihydrofolate. ATP + Dihydropteroate + L-Glutamate <=> ADP + Orthophosphate + Dihydrofolate (R02237, EC 6.3.2.17). Catalysed by folylpolyglutamate synthase: FPGS (114500045).
12) Dihydrofolate <=> Tetrahydrofolate. Tetrahydrofolate + NAD+ <=> Dihydrofolate + NADH + H+ (R00936, EC 1.5.1.3). Catalysed by dihydrofolate reductase: DHFR (114497989). Alternatively: Tetrahydrofolate + NADP+ <=> Dihydrofolate + NADPH + H+ (R00939, EC 1.5.1.3). Catalysed by dihydrofolate reductase: DHFR.

Reaction sequence 96 (genes listed for only part of it):
1) 1-Phosphatidyl-D-myo-inositol <=> (GlcNAc)1 (Ino-P)1. UDP-N-acetyl-D-glucosamine + 1-Phosphatidyl-D-myo-inositol <=> UDP + G00143 (R05916, EC 2.4.1.198). Catalysed by phosphatidylinositol N-acetylglucosaminyltransferase subunit A: PIGA (114505009); phosphatidylinositol N-acetylglucosaminyltransferase subunit H: PIGH (114492851); phosphatidylinositol N-acetylglucosaminyltransferase subunit C: PIGC (114511862); phosphatidylinositol N-acetylglucosaminyltransferase subunit Q: PIGQ (114503511); phosphatidylinositol N-acetylglucosaminyltransferase subunit P: PIGP (114490629); dolichol phosphate-mannose biosynthesis regulatory protein: DPM2 (114504299), 118496903; phosphatidylinositol N-acetylglucosaminyltransferase subunit Y: PIGY (114492332), 114494175.
2) (GlcNAc)1 (Ino-P)1 <=> (GlcN)1 (Ino-P)1. G00143 + H2O <=> G00144 + Acetate (R05917, EC 3.5.1.89). Catalysed by N-acetylglucosaminylphosphatidylinositol deacetylase: PIGL (114515277).
3) (GlcN)1 (Ino-P)1 <=> (GlcN)1 (Ino(acyl)-P)1. G00144 + Palmitoyl-CoA <=> G00145 + CoA (R05918, EC 2.3.-.-). Catalysed by glucosaminylphosphatidylinositol acyltransferase: PIGW (114503384).
4) (GlcN)1 (Ino(acyl)-P)1 <=> (GlcN)1 (Ino(acyl)-P)1 (Man)1. Dolichyl phosphate D-mannose + G00145 <=> Dolichyl phosphate + G00146 (R05919, EC 2.4.1.-). Catalysed by GPI mannosyltransferase 1 subunit M: PIGM (114511894); GPI mannosyltransferase 1 subunit X: PIGX (114488867).
5) (GlcN)1 (Ino(acyl)-P)1 (Man)1 <=> (GlcN)1 (Ino(acyl)-P)1 (Man)2. G00146 + Dolichyl phosphate D-mannose <=> G13128 + Dolichyl phosphate (R12350, EC 2.4.1.-). Catalysed by GPI mannosyltransferase 2: PIGV (114496466).
6) (GlcN)1 (Ino(acyl)-P)1 (Man)2 <=> (GlcN)1 (Ino(acyl)-P)1 (Man)2 (EtN)1 (P)1. G13128 + Phosphatidylethanolamine <=> G00148 + 1,2-Diacyl-sn-glycerol (R12351, EC 2.7.-.-). Catalysed by GPI ethanolamine phosphate transferase 1: PIGN (114506520).
7) (GlcN)1 (Ino(acyl)-P)1 (Man)2 (EtN)1 (P)1 <=> (GlcN)1 (Ino(acyl)-P)1 (Man)3 (EtN)1 (P)1. Reaction R05922. No gene is listed for this step.
8) (GlcN)1 (Ino(acyl)-P)1 (Man)3 (EtN)1 (P)1 <=> (GlcN)1 (Ino(acyl)-P)1 (Man)3 (EtN)2 (P)2. Phosphatidylethanolamine + G00149 <=> 1,2-Diacyl-sn-glycerol + G13044 (R08107, EC 2.7.-.-). Catalysed by GPI ethanolamine phosphate transferase 2/3 subunit F: PIGF (114499210); GPI ethanolamine phosphate transferase 3 subunit O: PIGO (114513236).
9) (GlcN)1 (Ino(acyl)-P)1 (Man)3 (EtN)2 (P)2 <=> (GlcN)1 (Ino(acyl)-P)1 (Man)3 (EtN)3 (P)3. Phosphatidylethanolamine + G13044 <=> 1,2-Diacyl-sn-glycerol + G13152 (R12702, EC 2.7.-.-). Catalysed by GPI ethanolamine phosphate transferase 2/3 subunit F: PIGF; ethanolamine phosphate transferase 2 subunit G: PIGG (114489925).

Reaction sequence 97 (genes listed for only part of it):
1) Pregnenolone <=> 17alpha-Hydroxypregnenolone. Reaction R03783 (114497592), as in step 1 of reaction sequence 28.
2) 17alpha-Hydroxypregnenolone <=> 17alpha-Hydroxyprogesterone. 17alpha-Hydroxypregnenolone + NAD+ <=> 17alpha-Hydroxyprogesterone + NADH + H+ (R03327, EC 1.1.1.145, 5.3.3.1). Catalysed by 3beta-hydroxy-Delta5-steroid dehydrogenase / steroid Delta-isomerase: 114489256.
3) 17alpha-Hydroxyprogesterone <=> 5alpha-Pregnan-17alpha-ol-3,20-dione. 5alpha-Pregnan-17alpha-ol-3,20-dione + NADP+ <=> 17alpha-Hydroxyprogesterone + NADPH + H+ (R13215, EC 1.3.1.22). Catalysed by 3-oxo-5-alpha-steroid 4-dehydrogenase 1: SRD5A1.
4) 5alpha-Pregnan-17alpha-ol-3,20-dione <=> 5alpha-Pregnane-3alpha,17alpha-diol-20-one. Reaction R13216 or R13217. No gene is listed for this step.
5) 5alpha-Pregnane-3alpha,17alpha-diol-20-one <=> Androsterone. 5alpha-Pregnane-3alpha,17alpha-diol-20-one + [Reduced NADPH---hemoprotein reductase] + Oxygen <=> Androsterone + Acetate + [Oxidized NADPH---hemoprotein reductase] + H2O (R13218, EC 1.14.14.32). Catalysed by steroid 17alpha-monooxygenase / 17alpha-hydroxyprogesterone deacetylase: 114497592.
6) Androsterone <=> Androstan-3alpha,17beta-diol. Androstan-3alpha,17beta-diol + NAD+ <=> Androsterone + NADH + H+ (R13039, EC 1.1.1.51, 1.1.1.-). Catalysed by aldo-keto reductase family 1 member C3: 114492418; hydroxysteroid 17beta dehydrogenase 11: HSD17B11 (114493367). Alternatively: Androsterone + NADPH + H+ <=> Androstan-3alpha,17beta-diol + NADP+ (R13219, EC 1.1.1.51, 1.1.1.64). Catalysed by aldo-keto reductase family 1 member C3: 114492418; testosterone 17beta-dehydrogenase (NADP+): HSD17B3.
7) Androstan-3alpha,17beta-diol <=> Dihydrotestosterone. Androstan-3alpha,17beta-diol + NAD+ <=> Dihydrotestosterone + NADH + H+ (R04330, EC 1.1.1.-). Catalysed by 11-cis-retinol dehydrogenase / 3alpha-hydroxysteroid dehydrogenase: RDH5 (118496626); retinol dehydrogenase / 3alpha-hydroxysteroid dehydrogenase: DHRS9 (114495312).

Reaction sequence 98:
1) L-Glutamine <=> Carbamoyl phosphate. 2 ATP + L-Glutamine + HCO3- + H2O <=> 2 ADP + Orthophosphate + L-Glutamate + Carbamoyl phosphate (R00575, EC 6.3.5.5). Catalysed by carbamoyl-phosphate synthase / aspartate carbamoyltransferase / dihydroorotase: CAD (114498575).
2) Carbamoyl phosphate <=> N-Carbamoyl-L-aspartate. Carbamoyl phosphate + L-Aspartate <=> Orthophosphate + N-Carbamoyl-L-aspartate (R01397, EC 2.1.3.2). Catalysed by carbamoyl-phosphate synthase / aspartate carbamoyltransferase / dihydroorotase: CAD.
3) N-Carbamoyl-L-aspartate <=> (S)-Dihydroorotate. (S)-Dihydroorotate + H2O <=> N-Carbamoyl-L-aspartate (R01993, EC 3.5.2.3). Catalysed by carbamoyl-phosphate synthase / aspartate carbamoyltransferase / dihydroorotase: CAD.
4) (S)-Dihydroorotate <=> Orotate. (S)-Dihydroorotate + Quinone <=> Orotate + Hydroquinone (R01868, EC 1.3.5.2). Catalysed by dihydroorotate dehydrogenase: DHODH (114488131).
5) Orotate + 5-Phospho-alpha-D-ribose 1-diphosphate <=> Orotidine 5'-phosphate. Orotidine 5'-phosphate + Diphosphate <=> Orotate + 5-Phospho-alpha-D-ribose 1-diphosphate (R01870, EC 2.4.2.10). Catalysed by uridine monophosphate synthetase: UMPS (114490938).
6) Orotidine 5'-phosphate <=> UMP. Orotidine 5'-phosphate <=> UMP + CO2 (R00965, EC 4.1.1.23). Catalysed by uridine monophosphate synthetase: UMPS.

Reaction sequence 99 (genes listed for only part of it):
1) Propanoyl-CoA <=> Propenoyl-CoA. Electron-transferring flavoprotein + Propanoyl-CoA <=> Reduced electron-transferring flavoprotein + Propenoyl-CoA (R04432, EC 1.3.8.1). Catalysed by butyryl-CoA dehydrogenase: ACADS. Alternatively: Propanoyl-CoA + Oxygen <=> Propenoyl-CoA + Hydrogen peroxide (R12356, EC 1.3.3.6). Catalysed by acyl-CoA oxidase: ACOX3, 114489962, ACOX1.
2) Propenoyl-CoA <=> 3-Hydroxypropionyl-CoA. 3-Hydroxypropionyl-CoA <=> Propenoyl-CoA + H2O (R03045, EC 4.2.1.17). Catalysed by enoyl-CoA hydratase: ECHS1; enoyl-CoA hydratase / 3-hydroxyacyl-CoA dehydrogenase / 3,2-trans-enoyl-CoA isomerase: EHHADH; enoyl-CoA hydratase / long-chain 3-hydroxyacyl-CoA dehydrogenase: HADHA.
3) 3-Hydroxypropionyl-CoA <=> 3-Hydroxypropanoate. 3-Hydroxypropanoate + CoA <=> 3-Hydroxypropionyl-CoA + H2O (R03158, EC 3.1.2.4). Catalysed by 3-hydroxyisobutyryl-CoA hydrolase: HIBCH (114494804).
4) 3-Hydroxypropanoate <=> 3-Oxopropanoate. Reaction R01608. No gene is listed for this step.
5) 3-Oxopropanoate <=> Acetyl-CoA. 3-Oxopropanoate + CoA + NAD+ <=> Acetyl-CoA + CO2 + NADH + H+ (R00705, EC 1.2.1.18, 1.2.1.27). Catalysed by malonate-semialdehyde dehydrogenase (acetylating) / methylmalonate-semialdehyde dehydrogenase: ALDH6A1 (114492262). Alternatively: 3-Oxopropanoate + CoA + NADP+ <=> Acetyl-CoA + CO2 + NADPH + H+ (R00706, EC 1.2.1.18). Catalysed by malonate-semialdehyde dehydrogenase (acetylating) / methylmalonate-semialdehyde dehydrogenase: ALDH6A1.

Reaction sequence 100 (genes listed for only part of it):
1) Xanthine <=> Urate. Reaction R02103 (XDH), as in step 7 of reaction sequence 17. Alternatively: Reaction R02107 (XDH), as in step 7 of reaction sequence 17.
2) Urate <=> 5-Hydroxyisourate. Urate + Oxygen + H2O <=> 5-Hydroxyisourate + Hydrogen peroxide (R02106, EC 1.7.3.3). Catalysed by urate oxidase: 114497513.
3) 5-Hydroxyisourate <=> 5-Hydroxy-2-oxo-4-ureido-2,5-dihydro-1H-imidazole-5-carboxylate. 5-Hydroxyisourate + H2O <=> 5-Hydroxy-2-oxo-4-ureido-2,5-dihydro-1H-imidazole-5-carboxylate (R06601, EC 3.5.2.17). Catalysed by 5-hydroxyisourate hydrolase: 114490142.
4) 5-Hydroxy-2-oxo-4-ureido-2,5-dihydro-1H-imidazole-5-carboxylate <=> (S)-Allantoin. 5-Hydroxy-2-oxo-4-ureido-2,5-dihydro-1H-imidazole-5-carboxylate <=> (S)-Allantoin + CO2 (R06604, EC 4.1.1.97). Catalysed by 2-oxo-4-hydroxy-4-carboxy-5-ureidoimidazoline decarboxylase: URAD (114489048).
5) (S)-Allantoin <=> Allantoate. Reaction R02425. No gene is listed for this step.
6) Allantoate <=> Urea. Allantoate + H2O <=> (S)-Ureidoglycolate + Urea (R02422, EC 3.5.3.4). Catalysed by allantoicase: ALLC (114500984).

Reaction sequence 101 (genes listed for only part of it):
1) L-Glutamyl-tRNA(Glu) <=> (S)-4-Amino-5-oxopentanoate. Reaction R04109. No gene is listed for this step.
2) (S)-4-Amino-5-oxopentanoate <=> 5-Aminolevulinate. Reaction R02272. No gene is listed for this step.
3) 5-Aminolevulinate <=> Porphobilinogen. Reaction R00036 (ALAD), as in step 2 of reaction sequence 21.
4) Porphobilinogen <=> Hydroxymethylbilane. Reaction R00084 (HMBS), as in step 3 of reaction sequence 21.
5) Hydroxymethylbilane <=> Uroporphyrinogen III. Reaction R03165 (UROS), as in step 4 of reaction sequence 21.
6) Uroporphyrinogen III <=> Coproporphyrinogen III. Reaction R03197 (UROD), as in step 5 of reaction sequence 21.
7) Coproporphyrinogen III <=> Coproporphyrin III. Coproporphyrinogen III + 3 Oxygen <=> Coproporphyrin III + 3 Hydrogen peroxide (R04178, EC 1.3.3.15). Catalysed by protoporphyrinogen/coproporphyrinogen III oxidase: PPOX.
8) Coproporphyrin III <=> Fe-coproporphyrin III. Fe-coproporphyrin III + 2 H+ <=> Coproporphyrin III + Fe2+ (R11329, EC 4.99.1.9). Catalysed by protoporphyrin/coproporphyrin ferrochelatase: FECH.
9) Fe-coproporphyrin III <=> Heme. Reaction R11522. No gene is listed for this step.

Reaction sequence 102 (genes listed for only part of it):
1) [Protein]-L-serine + UDP-N-acetyl-D-galactosamine <=> Tn antigen. UDP-N-acetyl-D-galactosamine + [Protein]-L-serine <=> UDP + Tn antigen (R05907, EC 2.4.1.41). Catalysed by polypeptide N-acetylgalactosaminyltransferase: GALNT12 (114489515), GALNT9 (114489733), GALNT16 (114493246), GALNT5 (114494363), GALNT3 (114494408), GALNT13 (114495635), GALNT14 (114499824), GALNT18 (114499957), GALNT15 (114501730), GALNT7 (114502351), GALNTL6 (114503079), GALNT1 (114506565), GALNT11 (114507701), GALNTL5 (114508048), GALNT17 (114508670), GALNT10 (114509907), GALNT2 (114512409), 114512650, GALNT6 (114513693), GALNT8 (114514004).
2) Tn antigen <=> Thomsen-Friedenreich antigen. UDP-D-galactose + Tn antigen <=> UDP + Thomsen-Friedenreich antigen (R05908, EC 2.4.1.122). Catalysed by glycoprotein-N-acetylgalactosamine 3-beta-galactosyltransferase: C1GALT1 (114507535); C1GALT1-specific chaperone 1: C1GALT1C1L (114500855), C1GALT1C1 (114505086).
3) Thomsen-Friedenreich antigen <=> (Gal)1 (GalNAc)1 (GlcNAc)1 (Ser/Thr)1. UDP-N-acetyl-D-glucosamine + Thomsen-Friedenreich antigen <=> UDP + G00025 (R05912, EC 2.4.1.102). Catalysed by beta-1,3-galactosyl-O-glycosyl-glycoprotein beta-1,6-N-acetylglucosaminyltransferase: GCNT1 (114509957); N-acetylglucosaminyltransferase 3, mucin type: GCNT3 (114492758); beta-1,6-N-acetylglucosaminyltransferase 4: GCNT4 (114513321).
4) From the product of step 1: Tn antigen <=> (GalNAc)1 (GlcNAc)1 (Ser/Thr)1. Reaction R05909. No gene is listed for this step.
5) (GalNAc)1 (GlcNAc)1 (Ser/Thr)1 <=> (GalNAc)1 (GlcNAc)2 (Ser/Thr)1. UDP-N-acetyl-D-glucosamine + G00028 <=> UDP + G00029 (R05915, EC 2.4.1.148). Catalysed by N-acetylglucosaminyltransferase 3, mucin type: GCNT3.
6) From the product of step 1: Tn antigen <=> (GalNAc)1 (GlcNAc)1 (Ser/Thr)1. UDP-N-acetyl-D-glucosamine + Tn antigen <=> UDP + G00031 (R05910, EC 2.4.1.102). Catalysed by beta-1,3-galactosyl-O-glycosyl-glycoprotein beta-1,6-N-acetylglucosaminyltransferase: GCNT1.

Reaction sequence 103 (genes listed for only part of it):
1) L-Aspartate <=> Iminoaspartate. L-Aspartate + NAD+ <=> Iminoaspartate + NADH + H+ (R07410, EC 1.4.1.21). Catalysed by aspartate dehydrogenase: ASPDH (114511720). Alternatively: L-Aspartate + NADP+ <=> Iminoaspartate + NADPH + H+ (R07407, EC 1.4.1.21). Catalysed by aspartate dehydrogenase: ASPDH.
2) Iminoaspartate <=> Quinolinate. Reaction R04292. No gene is listed for this step.
3) Quinolinate <=> Nicotinate D-ribonucleotide. Reaction R03348 (QPRT), as in step 7 of reaction sequence 23.
4) Nicotinate D-ribonucleotide <=> Deamino-NAD+. Reaction R03005 (NMNAT1, NMNAT3, NMNAT2), as in step 8 of reaction sequence 23.
5) Deamino-NAD+ <=> NAD+. Reaction R00257 (NADSYN1), as in step 9 of reaction sequence 23.

Reaction sequence 104 (genes listed for only part of it):
1) Progesterone <=> 11-Deoxycorticosterone. Progesterone + [Reduced NADPH---hemoprotein reductase] + Oxygen <=> 11-Deoxycorticosterone + [Oxidized NADPH---hemoprotein reductase] + H2O (R02213, EC 1.14.14.16). Catalysed by steroid 21-monooxygenase: 114494161.
2) 11-Deoxycorticosterone <=> Corticosterone. 11-Deoxycorticosterone + 2 Reduced ferredoxin + Oxygen + 2 H+ <=> Corticosterone + 2 Oxidized ferredoxin + H2O (R03851, EC 1.14.15.4). Catalysed by steroid 11beta-monooxygenase: 114514446.
3) Corticosterone <=> 18-Hydroxycorticosterone. Reaction R03262. No gene is listed for this step.
4) 18-Hydroxycorticosterone <=> Aldosterone. Reaction R03263. No gene is listed for this step.

Reaction sequence 105 (genes listed for only part of it):
1) 1D-myo-Inositol 1,3,4-trisphosphate <=> 1D-myo-Inositol 1,3,4,6-tetrakisphosphate. ATP + 1D-myo-Inositol 1,3,4-trisphosphate <=> ADP + 1D-myo-Inositol 1,3,4,6-tetrakisphosphate (R03429, EC 2.7.1.159). Catalysed by inositol-1,3,4-trisphosphate 5/6-kinase / inositol-tetrakisphosphate 1-kinase: ITPK1 (114492322).
2) 1D-myo-Inositol 1,3,4,6-tetrakisphosphate <=> 1D-myo-Inositol 1,3,4,5,6-pentakisphosphate. ATP + 1D-myo-Inositol 1,3,4,6-tetrakisphosphate <=> ADP + 1D-myo-Inositol 1,3,4,5,6-pentakisphosphate (R03478, EC 2.7.1.140). Catalysed by inositol-polyphosphate multikinase: IPMK (114496693).
3) 1D-myo-Inositol 1,3,4,5,6-pentakisphosphate <=> Phytic acid. Reaction R05202. No gene is listed for this step.

Reaction sequence 106 (genes listed for only part of it):
1) Phosphatidate <=> CDP-diacylglycerol. CTP + Phosphatidate <=> Diphosphate + CDP-diacylglycerol (R01799, EC 2.7.7.41). Catalysed by phosphatidate cytidylyltransferase: CDS1 (114493317), CDS2 (114506805).
2) CDP-diacylglycerol <=> Phosphatidylserine. Reaction R01800. No gene is listed for this step.
3) Phosphatidylserine <=> Phosphatidylethanolamine. Phosphatidylserine <=> Phosphatidylethanolamine + CO2 (R02055, EC 4.1.1.65). Catalysed by phosphatidylserine decarboxylase: PISD (114509201).

Further reactions:
- Obtusifoliol <=> 4alpha-Methyl-5alpha-ergosta-8,14,24(28)-trien-3beta-ol. Obtusifoliol + 3 [Reduced NADPH---hemoprotein reductase] + 3 Oxygen <=> 4alpha-Methyl-5alpha-ergosta-8,14,24(28)-trien-3beta-ol + Formate + 3 [Oxidized NADPH---hemoprotein reductase] + 4 H2O (R05731, EC 1.14.14.154). Catalysed by sterol 14alpha-demethylase: 114507716.
- 4alpha-Methyl-5alpha-ergosta-8,14,24(28)-trien-3beta-ol <=> 4alpha-Methylfecosterol. 4alpha-Methyl-5alpha-ergosta-8,14,24(28)-trien-3beta-ol + NADPH + H+ <=> 4alpha-Methylfecosterol + NADP+ (R07483, EC 1.3.1.70). Catalysed by Delta14-sterol reductase: TM7SF2.
- 4alpha-Methylfecosterol <=> 24-Methylenelophenol (R07484, EC 5.3.3.5). Catalysed by cholestenol Delta-isomerase: EBP.
- Delta7-Avenasterol <=> 5-Dehydroavenasterol. Delta7-Avenasterol + 2 Ferrocytochrome b5 + Oxygen + 2 H+ <=> 5-Dehydroavenasterol + 2 Ferricytochrome b5 + 2 H2O (R07486, EC 1.14.19.20). Catalysed by Delta7-sterol 5-desaturase: SC5D.
- 5-Dehydroavenasterol <=> Isofucosterol (R07487, EC 1.3.1.21). Catalysed by 7-dehydrocholesterol reductase: DHCR7.
- Isofucosterol <=> beta-Sitosterol. Isofucosterol + NADPH + H+ <=> beta-Sitosterol + NADP+ (R07488, EC 1.3.1.-). Catalysed by Delta24-sterol reductase: DHCR24.
- Episterol <=> 5-Dehydroepisterol. Episterol + 2 Ferrocytochrome b5 + Oxygen + 2 H+ <=> 5-Dehydroepisterol + 2 Ferricytochrome b5 + 2 H2O (R07491, EC 1.14.19.20). Catalysed by Delta7-sterol 5-desaturase: SC5D.
- 5-Dehydroepisterol <=> 24-Methylenecholesterol (R07492, EC 1.3.1.21). Catalysed by 7-dehydrocholesterol reductase: DHCR7.
- 24-Methylenecholesterol <=> Campesterol. 24-Methylenecholesterol + NADPH + H+ <=> Campesterol + NADP+ (R07493, EC 1.3.1.-). Catalysed by Delta24-sterol reductase: DHCR24.
- (3S)-Citramalyl-CoA <=> Acetyl-CoA + Pyruvate (R00237, EC 4.1.3.25). Catalysed by (S)-citramalyl-CoA lyase: CLYBL (114508516).
- OPC8-CoA <=> trans-2-Enoyl-OPC8-CoA. OPC8-CoA + FAD <=> trans-2-Enoyl-OPC8-CoA + FADH2 (R07888, EC 1.3.3.6). Catalysed by acyl-CoA oxidase: ACOX3, 114489962, ACOX1.
- 3-Oxo-OPC8-CoA <=> OPC6-CoA. OPC6-CoA + Acetyl-CoA <=> CoA + 3-Oxo-OPC8-CoA (R07891, EC 2.3.1.16). Catalysed by acetyl-CoA acyltransferase 1: ACAA1.
- OPC6-CoA <=> trans-2-Enoyl-OPC6-CoA. OPC6-CoA + FAD <=> trans-2-Enoyl-OPC6-CoA + FADH2 (R07892, EC 1.3.3.6). Catalysed by acyl-CoA oxidase: ACOX3, 114489962, ACOX1.
- 3-Oxo-OPC6-CoA <=> OPC4-CoA. OPC4-CoA + Acetyl-CoA <=> CoA + 3-Oxo-OPC6-CoA (R07895, EC 2.3.1.16). Catalysed by acetyl-CoA acyltransferase 1: ACAA1.
- OPC4-CoA <=> trans-2-Enoyl-OPC4-CoA. OPC4-CoA + FAD <=> trans-2-Enoyl-OPC4-CoA + FADH2 (R07896, EC 1.3.3.6). Catalysed by acyl-CoA oxidase: ACOX3, 114489962, ACOX1.
- 3-Oxo-OPC4-CoA <=> (+)-7-Isojasmonic acid CoA. (+)-7-Isojasmonic acid CoA + Acetyl-CoA <=> CoA + 3-Oxo-OPC4-CoA (R07899, EC 2.3.1.16). Catalysed by acetyl-CoA acyltransferase 1: ACAA1.
- Pyruvate <=> Oxaloacetate. ATP + Pyruvate + HCO3- <=> ADP + Orthophosphate + Oxaloacetate (R00344, EC 6.4.1.1). Catalysed by pyruvate carboxylase: PC (114499208).
- Citrate <=> Acetyl-CoA. ATP + Citrate + CoA <=> ADP + Orthophosphate + Acetyl-CoA + Oxaloacetate (R00352, EC 2.3.3.8). Catalysed by ATP citrate (pro-S)-lyase: ACLY (114504011).
- (2S)-Ethylmalonyl-CoA <=> (2R)-Ethylmalonyl-CoA (R09979, EC 5.1.99.1). Catalysed by methylmalonyl-CoA/ethylmalonyl-CoA epimerase: MCEE.
- 2-Oxoglutarate <=> L-Glutamate. L-Glutamate + NADP+ + H2O <=> 2-Oxoglutarate + Ammonia + NADPH + H+ (R00248, EC 1.4.1.3). Catalysed by glutamate dehydrogenase (NAD(P)+): GLUD1 (114496336).
- D-Erythrose 4-phosphate + Glycerone phosphate <=> Sedoheptulose 1,7-bisphosphate. Sedoheptulose 1,7-bisphosphate <=> Glycerone phosphate + D-Erythrose 4-phosphate (R01829, EC 4.1.2.13). Catalysed by fructose-bisphosphate aldolase, class I: ALDOA, ALDOC, ALDOB.
- 3-Methyl-2-oxobutanoic acid <=> L-Valine. L-Valine + 2-Oxoglutarate <=> 3-Methyl-2-oxobutanoic acid + L-Glutamate (R01214, EC 2.6.1.42). Catalysed by branched-chain amino acid aminotransferase: BCAT2, BCAT1.
- (S)-3-Methyl-2-oxopentanoic acid <=> L-Isoleucine. L-Isoleucine + 2-Oxoglutarate <=> (S)-3-Methyl-2-oxopentanoic acid + L-Glutamate (R02199, EC 2.6.1.42). Catalysed by branched-chain amino acid aminotransferase: BCAT2, BCAT1.
- D-Glycerate <=> 2-Phospho-D-glycerate. D-Glycerate + ATP <=> 2-Phospho-D-glycerate + ADP (R08572, EC 2.7.1.165). Catalysed by glycerate 2-kinase: GLYCTK (114502083).
- L-Glutamate <=> L-Glutamyl-tRNA(Glu). tRNA(Glu) + L-Glutamate + ATP <=> L-Glutamyl-tRNA(Glu) + Diphosphate + AMP (R05578, EC 6.1.1.17). Catalysed by glutamyl-tRNA synthetase: EARS2 (114505157); bifunctional glutamyl/prolyl-tRNA synthetase: EPRS1 (114512384).
- Malonyl-[acp] methyl ester <=> 3-Ketoglutaryl-[acp] methyl ester. Malonyl-[acp] methyl ester + Malonyl-[acyl-carrier protein] <=> 3-Ketoglutaryl-[acp] methyl ester + CO2 + Acyl-carrier protein (R10115, EC 2.3.1.179). Catalysed by 3-oxoacyl-[acyl-carrier-protein] synthase II: OXSM.
- Glutaryl-[acp] methyl ester <=> 3-Ketopimeloyl-[acp] methyl ester. Glutaryl-[acp] methyl ester + Malonyl-[acyl-carrier protein] <=> 3-Ketopimeloyl-[acp] methyl ester + CO2 + Acyl-carrier protein (R10119, EC 2.3.1.179). Catalysed by 3-oxoacyl-[acyl-carrier-protein] synthase II: OXSM.
- Dodecanoyl-[acyl-carrier protein] <=> Dodecanoic acid. Dodecanoyl-[acyl-carrier protein] + H2O <=> Acyl-carrier protein + Dodecanoic acid (R04014, EC 3.1.2.21). Catalysed by medium-chain acyl-[acyl-carrier-protein] hydrolase: OLAH (114491925).
- Uridine <=> alpha-D-Ribose 1-phosphate. Uridine + Orthophosphate <=> Uracil + alpha-D-Ribose 1-phosphate (R01876, EC 2.4.2.3). Catalysed by uridine phosphorylase: UPP2 (114495547), UPP1 (114502054).
- Riboflavin <=> FMN. ATP + Riboflavin <=> ADP + FMN (R00549, EC 2.7.1.26). Catalysed by riboflavin kinase: RFK (114497440).
- FMN <=> FAD. ATP + FMN <=> Diphosphate + FAD (R00161, EC 2.7.7.2). Catalysed by FAD synthetase: FLAD1 (114488941).
- 5-Methoxy-2-methyl-3-(all-trans-polyprenyl)benzene-1,4-diol <=> 3-Demethylubiquinol. 5-Methoxy-2-methyl-3-(all-trans-polyprenyl)benzene-1,4-diol + Reduced acceptor + Oxygen <=> 3-Demethylubiquinol + Acceptor + H2O (R12067, EC 1.14.99.60). Catalysed by 3-demethoxyubiquinol 3-hydroxylase: COQ7.
- L-Cystathionine <=> L-Homocysteine. L-Cystathionine + H2O <=> L-Homocysteine + Ammonia + Pyruvate (R01286, EC 4.4.1.13). Catalysed by kynurenine---oxoglutarate transaminase / cysteine-S-conjugate beta-lyase / glutamine---phenylpyruvate transaminase: KYAT3 (114496613), KYAT1 (114501900).
- L-Homocysteine <=> L-Methionine. 5-Methyltetrahydrofolate + L-Homocysteine <=> Tetrahydrofolate + L-Methionine (R00946, EC 2.1.1.13). Catalysed by 5-methyltetrahydrofolate--homocysteine methyltransferase: MTR (114512315).
- Cob(II)yrinate a,c diamide <=> Adenosyl cobyrinate a,c diamide. 2 ATP + 2 Cob(II)yrinate a,c diamide + [Reduced NADPH---hemoprotein reductase] <=> 2 Triphosphate + 2 Adenosyl cobyrinate a,c diamide + [Oxidized NADPH---hemoprotein reductase] (R12184, EC 2.5.1.17). Catalysed by cob(I)alamin adenosyltransferase: MMAB (114509778).
- 5-Carboxy-2-pentenoyl-CoA <=> (3S)-3-Hydroxyadipyl-CoA. 5-Carboxy-2-pentenoyl-CoA + H2O <=> (3S)-3-Hydroxyadipyl-CoA (R06942, EC 4.2.1.17). Catalysed by enoyl-CoA hydratase: ECHS1; enoyl-CoA hydratase / 3-hydroxyacyl-CoA dehydrogenase / 3,2-trans-enoyl-CoA isomerase: EHHADH; enoyl-CoA hydratase / long-chain 3-hydroxyacyl-CoA dehydrogenase: HADHA.
- (3S)-3-Hydroxyadipyl-CoA <=> 3-Oxoadipyl-CoA. (3S)-3-Hydroxyadipyl-CoA + NAD+ <=> 3-Oxoadipyl-CoA + NADH + H+ (R06941, EC 1.1.1.35). Catalysed by 3-hydroxyacyl-CoA dehydrogenase: HADH; enoyl-CoA hydratase / 3-hydroxyacyl-CoA dehydrogenase / 3,2-trans-enoyl-CoA isomerase: EHHADH.
- D-Fructose 6-phosphate <=> D-Mannose 6-phosphate. D-Mannose 6-phosphate <=> D-Fructose 6-phosphate (R00772, EC 5.3.1.8). Catalysed by mannose-6-phosphate isomerase: MPI (114492521).
- L-Galactose <=> L-Galactono-1,4-lactone. L-Galactose + NAD+ <=> L-Galactono-1,4-lactone + NADH + H+ (R07675, EC 1.1.1.122). Catalysed by D-threo-aldose 1-dehydrogenase: HSD17B14 (114511483).
- Oxaloacetate <=> L-Aspartate. L-Aspartate + 2-Oxoglutarate <=> Oxaloacetate + L-Glutamate (R00355, EC 2.6.1.1). Catalysed by aspartate aminotransferase, cytoplasmic: GOT1, GOT1L1; aspartate aminotransferase, mitochondrial: GOT2.
- Pyruvate <=> L-Alanine. L-Alanine + 2-Oxoglutarate <=> Pyruvate + L-Glutamate (R00258, EC 2.6.1.2). Catalysed by alanine transaminase: GPT2 (114488387), GPT (114514536).
- L-Glutamate <=> N-Acetyl-L-glutamate. Acetyl-CoA + L-Glutamate <=> CoA + N-Acetyl-L-glutamate (R00259, EC 2.3.1.1). Catalysed by N-acetylglutamate synthase: NAGS (114503953).
- 7,8-Dihydroneopterin 3'-triphosphate <=> 6-Carboxy-5,6,7,8-tetrahydropterin. 7,8-Dihydroneopterin 3'-triphosphate + H2O <=> 6-Carboxy-5,6,7,8-tetrahydropterin + Acetaldehyde + Triphosphate (R09959, EC 4.1.2.50). Catalysed by 6-pyruvoyltetrahydropterin/6-carboxytetrahydropterin synthase: PTS.
- Acetate <=> Acetyl-CoA. ATP + Acetate + CoA <=> AMP + Diphosphate + Acetyl-CoA (R00235, EC 6.2.1.1). Catalysed by acetyl-CoA synthetase: ACSS1 (114506297), ACSS2 (114506308).
- L-Gulonate <=> L-Gulono-1,4-lactone. L-Gulono-1,4-lactone + H2O <=> L-Gulonate (R02933, EC 3.1.1.17). Catalysed by gluconolactonase: RGN (114505473).
- 2-Oxo-3-hydroxy-4-phosphobutanoate <=> O-Phospho-4-hydroxy-L-threonine. O-Phospho-4-hydroxy-L-threonine + 2-Oxoglutarate <=> 2-Oxo-3-hydroxy-4-phosphobutanoate + L-Glutamate (R05085, EC 2.6.1.52). Catalysed by phosphoserine aminotransferase: 114505195.
- Pyridoxine phosphate <=> Pyridoxal phosphate. Pyridoxine phosphate + Oxygen <=> Hydrogen peroxide + Pyridoxal phosphate (R00278, EC 1.4.3.5). Catalysed by pyridoxamine 5'-phosphate oxidase: PNPO (114503836).
- Thiamin monophosphate <=> Thiamine. Thiamin monophosphate + H2O <=> Thiamine + Orthophosphate (R02135, EC 3.1.3.1, 3.1.3.2). Catalysed by alkaline phosphatase: 114494138, ALPL; low molecular weight phosphotyrosine protein phosphatase: ACP1 (114499908).
- Thiamine <=> Thiamin diphosphate. ATP + Thiamine <=> AMP + Thiamin diphosphate (R00619, EC 2.7.6.2). Catalysed by thiamine pyrophosphokinase: TPK1 (114507409).
- L-Tryptophan <=> Tryptamine. L-Tryptophan <=> Tryptamine + CO2 (R00685, EC 4.1.1.105, 4.1.1.28). Catalysed by aromatic-L-amino-acid/L-tryptophan decarboxylase: DDC.
- 2-trans,6-trans-Farnesal <=> Farnesoic acid. 2-trans,6-trans-Farnesal + NAD+ + H2O <=> Farnesoic acid + NADH + H+ (R08146, EC 1.2.1.3). Catalysed by aldehyde dehydrogenase (NAD+): ALDH1B1, ALDH2, ALDH16A1, ALDH3A2.
- L-Threonine <=> 2-Oxobutanoate. L-Threonine <=> 2-Oxobutanoate + Ammonia (R00996, EC 4.3.1.19). Catalysed by L-serine/L-threonine ammonia-lyase: SDS (114509909), SDSL (114509935).
- L-Cystathionine <=> L-Cysteine. L-Cystathionine + H2O <=> L-Cysteine + Ammonia + 2-Oxobutanoate (R01001, EC 4.4.1.1). Catalysed by cystathionine gamma-lyase: CTH (114496502).
- L-Tyrosine <=> Tyramine. L-Tyrosine <=> Tyramine + CO2 (R00736, EC 4.1.1.28). Catalysed by aromatic-L-amino-acid/L-tryptophan decarboxylase: DDC.
- Ammonia <=> L-Glutamine. ATP + L-Glutamate + Ammonia <=> ADP + Orthophosphate + L-Glutamine (R00253, EC 6.3.1.2). Catalysed by glutamine synthetase: GLUL (114511836).
- (2R)-3-Sulfolactate <=> 3-Sulfopyruvate. (2R)-3-Sulfolactate + NAD+ <=> 3-Sulfopyruvate + NADH + H+ (R07136, EC 1.1.1.37). Catalysed by malate dehydrogenase: MDH1; malate dehydrogenase: MDH2.
- N-Acetylornithine <=> L-Ornithine. N-Acetylornithine + H2O <=> Acetate + L-Ornithine (R00669, EC 3.5.1.14). Catalysed by aminoacylase: ACY1 (114502048).
- L-Aspartate <=> beta-Alanine. L-Aspartate <=> beta-Alanine + CO2 (R00489, EC 4.1.1.11, 4.1.1.15). Catalysed by glutamate decarboxylase: GAD2, GAD1; sulfinoalanine decarboxylase / aspartate 1-decarboxylase: GADL1 (114501887), CSAD (114513609).
- Acetoacetate <=> (R)-3-Hydroxybutanoate. (R)-3-Hydroxybutanoate + NAD+ <=> Acetoacetate + NADH + H+ (R01361, EC 1.1.1.30). Catalysed by 3-hydroxybutyrate dehydrogenase: BDH1 (114490610).
- Sarcosine <=> Glycine. Sarcosine + H2O + Oxygen <=> Glycine + Formaldehyde + Hydrogen peroxide (R00610, EC 1.5.3.1). Catalysed by sarcosine oxidase / L-pipecolate oxidase: PIPOX (114504020).
- L-Serine <=> Pyruvate. L-Serine <=> Pyruvate + Ammonia (R00220, EC 4.3.1.17, 4.3.1.19). Catalysed by L-serine/L-threonine ammonia-lyase: SDS, SDSL.
- Spermine <=> 3-Aminopropanal. Spermine + Oxygen + H2O <=> Spermidine + 3-Aminopropanal + Hydrogen peroxide (R09076, EC 1.5.3.16). Catalysed by spermine oxidase: SMOX (114506385).
- 3-Aminopropanal <=> beta-Alanine. 3-Aminopropanal + NAD+ + H2O <=> beta-Alanine + NADH + H+ (R00904, EC 1.2.1.3, 1.2.1.5). Catalysed by aldehyde dehydrogenase (NAD+): ALDH1B1, ALDH2, ALDH16A1, ALDH3A2; aldehyde dehydrogenase (NAD(P)+): ALDH3B1 (114499733), 114499950, ALDH3A1 (114515386); aldehyde dehydrogenase family 9 member A1: ALDH9A1; aldehyde dehydrogenase family 7 member A1: ALDH7A1.
- Caffeine <=> 1,7-Dimethylxanthine. Caffeine + NADPH + Oxygen + H+ <=> 1,7-Dimethylxanthine + NADP+ + Formaldehyde + H2O (R07939, EC 1.14.14.1). Catalysed by cytochrome P450 family 1 subfamily A2: 114492026.
- dTDP-glucose <=> dTDP-4-oxo-6-deoxy-D-glucose. dTDP-glucose <=> dTDP-4-oxo-6-deoxy-D-glucose + H2O (R06513, EC 4.2.1.46). Catalysed by dTDP-glucose 4,6-dehydratase: TGDS (114508737).
- N-Acetyl-alpha-D-galactosamine 1-phosphate <=> UDP-N-acetyl-D-galactosamine. UTP + N-Acetyl-alpha-D-galactosamine 1-phosphate <=> Diphosphate + UDP-N-acetyl-D-galactosamine (R10183, EC 2.7.7.83). Catalysed by UDP-N-acetylglucosamine/UDP-N-acetylgalactosamine diphosphorylase: UAP1, UAP1L1.
- Glycerone <=> Glycerone phosphate. ATP + Glycerone <=> ADP + Glycerone phosphate (R01011, EC 2.7.1.29). Catalysed by triose/dihydroxyacetone kinase / FAD-AMP lyase (cyclizing): TKFC (114500274).
- L-Arginine <=> Agmatine. L-Arginine <=> Agmatine + CO2 (R00566, EC 4.1.1.19). Catalysed by arginine decarboxylase: AZIN2 (114496602).
- (S)-Malate <=> Pyruvate + CO2. (S)-Malate + NADP+ <=> Pyruvate + CO2 + NADPH + H+ (R00216, EC 1.1.1.40). Catalysed by malate dehydrogenase (oxaloacetate-decarboxylating)(NADP+): ME1 (114495264), ME3 (114500012).
- Sulfate <=> Adenylyl sulfate. ATP + Sulfate <=> Diphosphate + Adenylyl sulfate (R00529, EC 2.7.7.4). Catalysed by 3'-phosphoadenosine 5'-phosphosulfate synthase: PAPSS1 (114492340), PAPSS2 (114497082).
- Adenylyl sulfate <=> 3'-Phosphoadenylyl sulfate. ATP + Adenylyl sulfate <=> ADP + 3'-Phosphoadenylyl sulfate (R00509, EC 2.7.1.25). Catalysed by 3'-phosphoadenosine 5'-phosphosulfate synthase: PAPSS1, PAPSS2.
- [Lipoyl-carrier protein E2]-N6-octanoyl-L-lysine <=> Enzyme N6-(dihydrolipoyl)lysine. [Lipoyl-carrier protein E2]-N6-octanoyl-L-lysine + [Fe-S] cluster scaffold protein carrying a [4Fe-4S]2+ cluster + 2 S-Adenosyl-L-methionine + 2 Reduced [2Fe-2S] ferredoxin + 8 H+ <=> Enzyme N6-(dihydrolipoyl)lysine + [Fe-S] cluster scaffold protein + 2 Hydrogen sulfide + 4 Fe2+ + 2 L-Methionine + 2 5'-Deoxyadenosine + 2 Oxidized [2Fe-2S] ferredoxin (R12423, EC 2.8.1.8). Catalysed by lipoyl synthase: LIAS.
- 2,5-Dioxopentanoate <=> 2-Oxoglutarate. 2,5-Dioxopentanoate + NADP+ + H2O <=> 2-Oxoglutarate + NADPH + H+ (R00264, EC 1.2.1.3). Catalysed by aldehyde dehydrogenase (NAD+): ALDH1B1, ALDH2, ALDH16A1, ALDH3A2.

The pathway described above: Metabolic pathways - Phyllostomus discolor (pale spear-nosed bat)
KEGG pathway pdic01100
